One subsystem of yeast_7_00_cobra_with_groups (cnapy-org/metabolic-pathway-maps), a genome-scale metabolic model of Saccharomyces cerevisiae S288C: 61 reactions and 60 genes.
The model file names no subsystems; reactions are grouped by the subsystem or pathway that their identifiers have in BiGG, VMH, KEGG or MetaCyc, so a group may be only a fragment of its pathway.

- ammonium [cytoplasm] <=> ammonium [mitochondrion]. NH3 transport, no gene assigned.
- diphosphate [cytoplasm] <=> diphosphate [mitochondrion]. pyrophosphate transport, no gene assigned.
- ammonium [extracellular] <=> ammonium [cytoplasm]. ammonia transport, encoded by MEP3 [YPR138C] or MEP2 [YNL142W] or MEP1 [YGR121C] or ATO3 [YDR384C].
- phosphate [extracellular] + H+ [extracellular] <=> phosphate [cytoplasm] + H+ [cytoplasm]. phosphate transport, encoded by PHO90 [YJL198W] or PHO89 [YBR296C] or PHO84 [YML123C] or PHO91 [YNR013C] or PHO87 [YCR037C].
- H2O + (S)-dihydroorotate <=> N-carbamoyl-L-aspartate + H+ in the cytoplasm. dihydroorotase, encoded by URA4 [YLR420W].
- (S)-dihydroorotate + NAD => orotate + NADH in the cytoplasm. dihydroorotate dehydrogenase, encoded by URA1 [YKL216W].
- orotidine 5'-(dihydrogen phosphate) + diphosphate <=> orotate + PRPP in the cytoplasm. orotate phosphoribosyltransferase, encoded by URA5 [YML106W] or URA10 [YMR271C].
- PRPP + L-glutamine + H2O => L-glutamate + 5-phosphoribosylamine + diphosphate in the cytoplasm. phosphoribosylpyrophosphate amidotransferase, encoded by ADE4 [YMR300C].
- L-glycine + 5-phosphoribosylamine + ATP => ADP + phosphate + 5-phospho-ribosyl-glycineamide + H+ in the cytoplasm. phosphoribosylglycinamidine synthetase, encoded by ADE57 [YGL234W].
- 10-formyl-THF + 5-phospho-ribosyl-glycineamide => THF + 5'-phosphoribosyl-N-formylglycineamide + H+ in the cytoplasm. glycinamide ribotide transformylase, encoded by ADE8 [YDR408C].
- H2O + L-glutamine + 5'-phosphoribosyl-N-formylglycineamide + ATP => ADP + phosphate + H+ + 5'-phosphoribosyl-N-formylglycineamidine + L-glutamate in the cytoplasm. 5'-phosphoribosylformyl glycinamidine synthetase, encoded by ADE6 [YGR061C].
- 5'-phosphoribosyl-N-formylglycineamidine + ATP => ADP + phosphate + 5'-phosphoribosyl-5-aminoimidazole + 2 H+ in the cytoplasm. phopshoribosylaminoimidazole synthetase, encoded by ADE57 [YGL234W].
- H2O + CO2 + 5'-phosphoribosyl-5-aminoimidazole + ATP => ADP + phosphate + H+ + phosphoribosyl-carboxy-aminoimidazole in the cytoplasm. phosphoribosylaminoimidazole-carboxylase, encoded by ADE2 [YOR128C].
- phosphoribosyl-carboxy-aminoimidazole + L-aspartate + ATP => 5'-phosphoribosyl-4-(N-succinocarboxamide)-5-aminoimidazole + ADP + H+ + phosphate in the cytoplasm. phosphoribosyl amino imidazolesuccinocarbozamide synthetase, encoded by ADE1 [YAR015W].
- 5'-phosphoribosyl-4-(N-succinocarboxamide)-5-aminoimidazole => fumarate + AICAR in the cytoplasm. adenylosuccinate lyase (AICAR), encoded by ADE13 [YLR359W].
- 10-formyl-THF + AICAR <=> phosphoribosyl-formamido-carboxamide + THF in the cytoplasm. phosphoribosylaminoimidazolecarboxamide formyltransferase, encoded by ADE17 [YMR120C] or ADE16 [YLR028C].
- phosphoribosyl-formamido-carboxamide <=> H2O + IMP in the cytoplasm. inosine monophosphate cyclohydrolase, encoded by ADE17 [YMR120C] or ADE16 [YLR028C].
- GTP + IMP + L-aspartate => phosphate + adenylo-succinate + 2 H+ + GDP in the cytoplasm. adenylosuccinate synthase, encoded by ADE12 [YNL220W].
- adenylo-succinate <=> fumarate + AMP in the cytoplasm. adenylosuccinate lyase, encoded by ADE13 [YLR359W].
- IMP + H2O + NAD => NADH + H+ + xanthosine-5-phosphate in the cytoplasm. IMP dehydrogenase, encoded by IMD3 [YLR432W] or IMD2 [YHR216W] or IMD4 [YML056C].
- H2O + L-glutamine + xanthosine-5-phosphate + ATP => 2 H+ + AMP + L-glutamate + diphosphate + GMP in the cytoplasm. GMP synthase, encoded by GUA1 [YMR217W].
- ammonium + L-glutamate + ATP => ADP + phosphate + L-glutamine + H+ in the cytoplasm. glutamine synthetase, encoded by GLN1 [YPR035W].
- H2O + L-glutamine + bicarbonate + 2 ATP => 2 ADP + phosphate + 2 H+ + carbamoyl phosphate + L-glutamate in the cytoplasm. carbamoyl-phosphate synthase (glutamine-hydrolysing), encoded by (CPA2 [YJR109C] and CPA1 [YOR303W]) or URA2 [YJL130C].
- carbamoyl phosphate + L-aspartate => phosphate + N-carbamoyl-L-aspartate + H+ in the cytoplasm. aspartate carbamoyltransferase, encoded by URA2 [YJL130C].
- H2O + L-glutamate + NAD <=> 2-oxoglutarate + NADH + ammonium + H+ in the cytoplasm. glutamate dehydrogenase (NAD), encoded by GDH2 [YDL215C].
- H+ + H2O + dCMP <=> ammonium + dUMP in the cytoplasm. dCMP deaminase, encoded by DCD1 [YHR144C].
- D-ribulose 5-phosphate => H+ + 2-hydroxy-3-oxobutyl phosphate + formate in the cytoplasm. 3,4-dihydroxy-2-butanone-4-phosphate synthase, encoded by RIB3 [YDR487C].
- 5-amino-6-(D-ribitylamino)uracil + 2-hydroxy-3-oxobutyl phosphate => phosphate + 2 H2O + 6,7-dimethyl-8-(1-D-ribityl)lumazine in the cytoplasm. riboflavin synthase, encoded by RIB4 [YOL143C].
- 2 6,7-dimethyl-8-(1-D-ribityl)lumazine => 5-amino-6-(D-ribitylamino)uracil + riboflavin in the cytoplasm. riboflavin synthase, encoded by RIB5 [YBR256C].
- H2O [cytoplasm] <=> H2O [nucleus]. water diffusion, no gene assigned.
- H2O [cytoplasm] <=> H2O [endoplasmic reticulum]. water diffusion, no gene assigned.
- ATP + GDP => ADP + GTP in the cytoplasm. nucleoside diphosphate kinase, encoded by YNK1 [YKL067W].
- H2O + CO2 <=> bicarbonate + H+ in the nucleus. bicarbonate formation, no gene assigned.
- bicarbonate [cytoplasm] <=> bicarbonate [nucleus]. bicarbonate transport, no gene assigned.
- CO2 + H2O <=> H+ + bicarbonate in the cytoplasm. bicarbonate formation, no gene assigned.
- GTP + 3 H2O => 2,5-diamino-4-hydroxy-6-(5-phosphoribosylamino)pyrimidine + formate + 2 H+ + diphosphate in the cytoplasm. GTP cyclohydrolase II, encoded by RIB1 [YBL033C].
- H+ + NADPH + 2,5-diamino-4-hydroxy-6-(5-phosphoribosylamino)pyrimidine => NADP(+) + 2,5-diamino-6-(5-phosphono)ribitylamino-4(3H)-pyrimidinone in the cytoplasm. 2,5-diamino-6-ribosylamino-4(3H)-pyrimidinone 5'-phosphate reductase (NADPH), encoded by RIB7 [YBR153W].
- H2O + H+ + 2,5-diamino-6-(5-phosphono)ribitylamino-4(3H)-pyrimidinone => ammonium + 5-amino-6-(5-phosphoribitylamino)uracil in the cytoplasm. 2,5-diamino-6-ribitylamino-4(3H)-pyrimidinone 5'-phosphate deaminase, encoded by RIB2 [YOL066C].
- H2O + 5-amino-6-(5-phosphoribitylamino)uracil => 5-amino-6-(D-ribitylamino)uracil + phosphate in the cytoplasm. pyrimidine phosphatase, no gene assigned.
- H+ [cytoplasm] <=> H+ [nucleus]. H+ diffusion, no gene assigned.
- CO2 [nucleus] <=> CO2 [cytoplasm]. CO2 transport, no gene assigned.
- orotidine 5'-(dihydrogen phosphate) + H+ => UMP + CO2 in the cytoplasm. orotidine-5'-phosphate decarboxylase, encoded by URA3 [YEL021W].
- UMP + ATP => ADP + UDP in the cytoplasm. UMP kinase, encoded by URA6 [YKL024C].
- UDP + ATP => ADP + UTP in the cytoplasm. nucleoside-diphosphate kinase (ATP:UDP), encoded by YNK1 [YKL067W].
- TRX1 + UTP => H2O + TRX1 disulphide + dUTP in the cytoplasm. ribonucleoside-triphosphate reductase (UTP), encoded by TRX2 [YGR209C].
- H2O + dUTP => diphosphate + H+ + dUMP in the cytoplasm. dUTP diphosphatase, encoded by DUT1 [YBR252W].
- NADPH + TRX1 disulphide + H+ => NADP(+) + TRX1 in the cytoplasm. thioredoxin reductase (NADPH), encoded by TRR1 [YDR353W] or (TRR1 [YDR353W] and TRX2 [YGR209C]) or (TRR1 [YDR353W] and TRX1 [YLR043C]).
- TRX1 + GDP => H2O + TRX1 disulphide + dGDP in the cytoplasm. ribonucleotide reductase, encoded by RNR1 [YER070W] or RNR4 [YGR180C] or RNR2 [YJL026W] or RNR3 [YIL066C].
- dGMP + ATP <=> ADP + dGDP in the cytoplasm. deoxyguanylate kinase (dGMP:ATP), encoded by GUK1 [YDR454C].
- ADP + TRX1 => H2O + TRX1 disulphide + dADP in the cytoplasm. ribonucleotide reductase, encoded by RNR1 [YER070W] or RNR4 [YGR180C] or RNR2 [YJL026W] or RNR3 [YIL066C].
- dAMP + ATP <=> ADP + dADP in the cytoplasm. deoxyadenylate kinase, no gene assigned.
- ammonium + UTP + ATP => ADP + CTP + 2 H+ + phosphate in the cytoplasm. CTP synthase (NH3), encoded by URA7 [YBL039C] or URA8 [YJR103W].
- diphosphate [cytoplasm] <=> diphosphate [lipid particle]. diphosphate transport, cytoplasm-lipid particle, no gene assigned.
- ribose-5-phosphate + ATP => AMP + PRPP + H+ in the cytoplasm. phosphoribosylpyrophosphate synthetase, encoded by (PRS3 [YHL011C] and PRS1 [YKL181W]) or (PRS5 [YOL061W] and PRS4 [YBL068W]) or (PRS5 [YOL061W] and PRS2 [YER099C]).
- diphosphate [cytoplasm] <=> diphosphate [endoplasmic reticulum membrane]. diphosphate transport, cytoplasm-ER membrane, no gene assigned.
- diphosphate + H2O => H+ + 2 phosphate in the mitochondrion. inorganic diphosphatase, encoded by PPA2 [YMR267W].
- AMP + ATP => 2 ADP in the cytoplasm. adenylate kinase, encoded by ADK1 [YDR226W].
Boundary reactions, extracellular, both ways: H+; ammonium; phosphate; H2O.

Subsystem: nucleotide reactions